Path2Models BMID000000141658: Insect hormone biosynthesis
Organism: Pseudomonas fulva (strain 12-X)
1 reaction.
The model assigns no subsystems; reactions are grouped by the KEGG pathway of their KEGG reaction, so a group may be only a fragment of its pathway. Arrows are two-way because the pipeline did not curate directions.

reaction | equation | compartment | EC | gene rule | PMID
MNXR1552_i: Cholesterol:NADP+ delta7-oxidoreductase | H(+) + NADPH + cholesta-5,7-dien-3beta-ol ⇌ cholesterol + NADP(+) | intracellular | 1.3.1.21 | - | -